One subsystem of AGORA2 Escherichia coli KTE79, a genome-scale metabolic model of Escherichia coli KTE79, version 2.01: 17 reactions and 26 genes.

- 5-amino-1-(5-phospho-D-ribosyl)imidazole-4-carboxylate + H+ → 5-amino-1-(5-phospho-D-ribosyl)imidazole + CO2 in the cytosol. 5aizc decarboxylase (EC 4.1.1.21), encoded by (A1UU_RS09970 and A1UU_RS09975) or A1UU_RS09975 or A1UU_RS09970.
- 5-Hydroxyisourate + H2O ⇌ 5-Hydroxy-2-oxo-4-ureido-2,5-dihydro-1H-imidazole-5-carboxylate + H+ in the cytosol. 5-Hydroxyisourate amidohydrolase, encoded by WP_000126547.1 or A1UU_RS07265.
- Adenosine + H2O + H+ → Inosine + Ammonium in the cytosol. Adenosine Deaminase (EC 3.5.4.4), encoded by A1UU_RS04830 or WP_000567506.1.
- Inosine + phosphate ⇌ Hypoxanthine + alpha-D-Ribose 1-phosphate in the cytosol. Purine-Nucleoside Phosphorylase (Inosine) (EC 2.4.2.1, 2.4.2.15), encoded by A1UU_RS12725 or A1UU_RS00930 or (WP_001590462.1 or WP_000224879.1).
- Deoxyinosine + phosphate ⇌ 2-Deoxy-D-ribose 1-phosphate + Hypoxanthine in the cytosol. Purine-Nucleoside Phosphorylase (Deoxyinosine) (EC 2.4.2.1, 2.4.2.4), encoded by A1UU_RS12725 or A1UU_RS00930 or (WP_000224879.1 or WP_001590462.1).
- 2-deoxyadenosine + phosphate ⇌ 2-Deoxy-D-ribose 1-phosphate + Adenine in the cytosol. Purine-Nucleoside Phosphorylase (Deoxyadenosine) (EC 2.4.2.1), encoded by A1UU_RS12725 or A1UU_RS00930 or (WP_001590462.1 or WP_000224879.1).
- Deoxyguanosine + phosphate ⇌ 2-Deoxy-D-ribose 1-phosphate + Guanine in the cytosol. Purine-Nucleoside Phosphorylase (Deoxyguanosine) (EC 2.4.2.1, 2.4.2.4), encoded by A1UU_RS12725 or A1UU_RS00930 or (WP_000224879.1 or WP_001590462.1).
- Guanine + H2O + H+ → Ammonium + Xanthine in the cytosol. Guanine Deaminase (EC 3.5.4.3), encoded by (A1UU_RS20700 or WP_001469293.1) or (WP_000567506.1 or A1UU_RS04830).
- Diphosphate + Xanthosine 5-phosphate ⇌ 5-Phospho-alpha-D-ribose 1-diphosphate + Xanthine in the cytosol. Xanthine phosphoribosyltransferase, reversible (EC 2.4.2.22, 2.4.2.8), encoded by A1UU_RS12020 or A1UU_RS11205 or WP_001291990.1.
- H2O + NAD+ + Xanthine → H+ + NADH + Urate in the cytosol. Xanthine:NAD+ Oxidoreductase (EC 1.17.1.4), encoded by A1UU_RS11145 or (A1UU_RS20780 and A1UU_RS20775 and A1UU_RS20785).
- Guanosine + phosphate ⇌ Guanine + alpha-D-Ribose 1-phosphate in the cytosol. Purine-Nucleoside Phosphorylase (Guanosine) (EC 2.4.2.1, 2.4.2.15), encoded by A1UU_RS12725 or A1UU_RS00930 or (WP_001590462.1 or WP_000224879.1).
- Nebularine + phosphate ⇌ Purine + alpha-D-Ribose 1-phosphate in the cytosol. Purine nucleoside:orthophosphate ribosyltransferase, encoded by WP_001590462.1 or WP_000224879.1.
- Adenosine + H2O → Adenine + D-ribose in the cytosol. adenosine hydrolase (EC 3.2.2.8), encoded by A1UU_RS02070 or A1UU_RS12475.
- Allantoin + H2O → allantoate + H+ in the cytosol. allantoinase (EC 3.5.2.5), encoded by A1UU_RS10025.
- H2O + IMP → Inosine + phosphate in the cytosol. 5-Nucleotidase (IMP) (EC 3.1.3.5, 3.1.3.99), encoded by A1UU_RS10190 or A1UU_RS15030.
- NAD+ + (-)-Ureidoglycolate → H+ + NADH + Oxalureate in the cytosol. ureidoglycolate dehydrogenase (EC 1.1.1.154), encoded by (WP_001589830.1 or A1UU_RS10000) or (WP_001589830.1 or A1UU_RS10000).
- NADP+ + (-)-Ureidoglycolate ⇌ H+ + NADPH + Oxalureate in the cytosol. (S)-urdglyc[c]:nad[c]P+ oxidoreductase (EC 1.1.1.154), encoded by (A1UU_RS10000 or WP_001589830.1) or (WP_001589830.1 or A1UU_RS10000).

Subsystem: Purine catabolism